AGORA2 Enterococcus faecium UAA720: Fatty acid synthesis
Organism: Enterococcus faecium UAA720
101 reactions and 7 genes.

- 2-methylpropionyl-ACP,isobutyryl-ACP + proton + Malonyl-[acyl-carrier protein] -> 4-methyl-3-oxo-pentanoyl-ACP + acyl carrier protein + Carbon dioxide in the cytosol. 2-methylpropionyl-ACPmalonyl-[acyl-carrier-protein] C-acyltransferase (decarboxylating) (EC 2.3.1.41), encoded by SK9_RS15155 and SK9_RS15175. MetaNetX MNXR47568.
- 4-methyl-3-oxo-pentanoyl-ACP + proton + Nicotinamide adenine dinucleotide phosphate - reduced <-> 4-methyl-3-hydroxy-pentanoyl-ACP + Nicotinamide adenine dinucleotide phosphate in the cytosol. 4-methyl-3-oxo-pentanoyl-ACPNADP+ oxidoreductase (EC 1.1.1.100), encoded by SK9_RS15170 or SK9_RS04910 or SK9_RS11970. MetaNetX MNXR27684.
- 3-methylbutanoyl-ACP,isovaleryl-ACP + proton + Malonyl-[acyl-carrier protein] -> 5-methyl-3-oxo-hexanoyl-ACP + acyl carrier protein + Carbon dioxide in the cytosol. 3-methylbutanoyl-ACPmalonyl-[acyl-carrier-protein] C-acyltransferase (decarboxylating) (EC 2.3.1.41), encoded by SK9_RS15155 and SK9_RS15175. MetaNetX MNXR47561.
- 5-methyl-3-oxo-hexanoyl-ACP + proton + Nicotinamide adenine dinucleotide phosphate - reduced <-> 5-methyl-3-hydroxy-hexanoyl-ACP + Nicotinamide adenine dinucleotide phosphate in the cytosol. 5-methyl-3-oxo-hexanoyl-ACPNADP+ oxidoreductase (EC 1.1.1.100), encoded by SK9_RS15170 or SK9_RS11970 or SK9_RS04910. MetaNetX MNXR27659.
- 5-methyl-3-hydroxy-hexanoyl-ACP -> 5-methyl-trans-hex-2-enoyl-ACP + Water in the cytosol. 5-methyl-3-hydroxy-hexanoyl-ACP hydro-lyase (EC 4.2.1.59), no gene assigned. MetaNetX MNXR27660.
- 5-methyl-trans-hex-2-enoyl-ACP + proton + Nicotinamide adenine dinucleotide - reduced -> 5-methyl-hexanoyl-ACP + Nicotinamide adenine dinucleotide in the cytosol. 5-methyl-trans-hex-2-enoyl-ACPNAD+ oxidoreductase (A-specific) (EC 1.3.1.9), encoded by SK9_RS09105. MetaNetX MNXR27713.
- 5-methyl-hexanoyl-ACP + proton + Malonyl-[acyl-carrier protein] -> 7-methyl-3-oxo-octanoyl-ACP + acyl carrier protein + Carbon dioxide in the cytosol. 5-methyl-hexanoyl-ACPmalonyl-[acyl-carrier-protein] C-acyltransferase (decarboxylating) (EC 2.3.1.41), encoded by SK9_RS15175 and SK9_RS15155. MetaNetX MNXR47562.
- 7-methyl-3-oxo-octanoyl-ACP + proton + Nicotinamide adenine dinucleotide phosphate - reduced <-> 7-methyl-3-hydroxy-octanoyl-ACP + Nicotinamide adenine dinucleotide phosphate in the cytosol. 7-methyl-3-oxo-octanoyl-ACPNADP+ oxidoreductase (EC 1.1.1.100), encoded by SK9_RS11970 or SK9_RS04910 or SK9_RS15170. MetaNetX MNXR27663.
- 7-methyl-3-hydroxy-octanoyl-ACP -> 7-methyl-trans-oct-2-enoyl-ACP + Water in the cytosol. 7-methyl-3-hydroxy-octanoyl-ACP hydro-lyase (EC 4.2.1.59), no gene assigned. MetaNetX MNXR27664.
- 7-methyl-trans-oct-2-enoyl-ACP + proton + Nicotinamide adenine dinucleotide - reduced -> 7-methyl-octanoyl-ACP + Nicotinamide adenine dinucleotide in the cytosol. 7-methyl-trans-oct-2-enoyl-ACPNAD+ oxidoreductase (A-specific) (EC 1.3.1.9), encoded by SK9_RS09105. MetaNetX MNXR27714.
- 7-methyl-octanoyl-ACP + proton + Malonyl-[acyl-carrier protein] -> 9-methyl-3-oxo-decanoyl-ACP + acyl carrier protein + Carbon dioxide in the cytosol. 7-methyl-octanoyl-ACPmalonyl-[acyl-carrier-protein] C-acyltransferase (decarboxylating) (EC 2.3.1.41), encoded by SK9_RS15175 and SK9_RS15155. MetaNetX MNXR47563.
- 9-methyl-3-oxo-decanoyl-ACP + proton + Nicotinamide adenine dinucleotide phosphate - reduced <-> 9-methyl-3-hydroxy-decanoyl-ACP + Nicotinamide adenine dinucleotide phosphate in the cytosol. 9-methyl-3-oxo-decanoyl-ACPNADP+ oxidoreductase (EC 1.1.1.100), encoded by SK9_RS04910 or SK9_RS11970 or SK9_RS15170. MetaNetX MNXR27667.
- 9-methyl-3-hydroxy-decanoyl-ACP -> 9-methyl-trans-dec-2-enoyl-ACP + Water in the cytosol. 9-methyl-3-hydroxy-decanoyl-ACP hydro-lyase (EC 4.2.1.59), no gene assigned. MetaNetX MNXR27668.
- 9-methyl-trans-dec-2-enoyl-ACP + proton + Nicotinamide adenine dinucleotide - reduced -> 9-methyl-decanoyl-ACP + Nicotinamide adenine dinucleotide in the cytosol. 9-methyl-trans-dec-2-enoyl-ACPNAD+ oxidoreductase (A-specific) (EC 1.3.1.9), encoded by SK9_RS09105. MetaNetX MNXR27715.
- 9-methyl-decanoyl-ACP + proton + Malonyl-[acyl-carrier protein] -> 11-methyl-3-oxo-dodecanoyl-ACP + acyl carrier protein + Carbon dioxide in the cytosol. 9-methyl-decanoyl-ACPmalonyl-[acyl-carrier-protein] C-acyltransferase (decarboxylating) (EC 2.3.1.41), encoded by SK9_RS15175 and SK9_RS15155. MetaNetX MNXR47564.
- 11-methyl-3-oxo-dodecanoyl-ACP + proton + Nicotinamide adenine dinucleotide phosphate - reduced <-> 11-methyl-3-hydroxy-dodecanoyl-ACP + Nicotinamide adenine dinucleotide phosphate in the cytosol. 11-methyl-3-oxo-dodecanoyl-ACPNADP+ oxidoreductase (EC 1.1.1.100), encoded by SK9_RS15170 or SK9_RS04910 or SK9_RS11970. MetaNetX MNXR27671.
- 11-methyl-3-hydroxy-dodecanoyl-ACP -> 11-methyl-trans-dodec-2-enoyl-ACP + Water in the cytosol. 11-methyl-3-hydroxy-dodecanoyl-ACP hydro-lyase (EC 4.2.1.59), no gene assigned. MetaNetX MNXR27672.
- 11-methyl-trans-dodec-2-enoyl-ACP + proton + Nicotinamide adenine dinucleotide - reduced -> 11-methyl-dodecanoyl-ACP + Nicotinamide adenine dinucleotide in the cytosol. 11-methyl-trans-dodec-2-enoyl-ACPNAD+ oxidoreductase (A-specific) (EC 1.3.1.9), encoded by SK9_RS09105. MetaNetX MNXR27716.
- 11-methyl-dodecanoyl-ACP + proton + Malonyl-[acyl-carrier protein] -> 13-methyl-3-oxo-tetra-decanoyl-ACP + acyl carrier protein + Carbon dioxide in the cytosol. 11-methyl-dodecanoyl-ACPmalonyl-[acyl-carrier-protein] C-acyltransferase (decarboxylating) (EC 2.3.1.41), encoded by SK9_RS15175 and SK9_RS15155. MetaNetX MNXR47565.
- 13-methyl-3-oxo-tetra-decanoyl-ACP + proton + Nicotinamide adenine dinucleotide phosphate - reduced <-> 13-methyl-3-hydroxy-tetra-decanoyl-ACP + Nicotinamide adenine dinucleotide phosphate in the cytosol. 13-methyl-3-oxo-tetra-decanoyl-ACPNADP+ oxidoreductase (EC 1.1.1.100), encoded by SK9_RS11970 or SK9_RS04910 or SK9_RS15170. MetaNetX MNXR27675.
- 13-methyl-3-hydroxy-tetra-decanoyl-ACP -> 13-methyl-trans-tetra-dec-2-enoyl-ACP + Water in the cytosol. 13-methyl-3-hydroxy-tetra-decanoyl-ACP hydro-lyase (EC 4.2.1.59), no gene assigned. MetaNetX MNXR27676.
- 13-methyl-trans-tetra-dec-2-enoyl-ACP + proton + Nicotinamide adenine dinucleotide - reduced -> 13-methyl-tetra-decanoyl-ACP + Nicotinamide adenine dinucleotide in the cytosol. 13-methyl-trans-tetra-dec-2-enoyl-ACPNAD+ oxidoreductase (A-specific) (EC 1.3.1.9), encoded by SK9_RS09105. MetaNetX MNXR27717.
- 13-methyl-tetra-decanoyl-ACP + proton + Malonyl-[acyl-carrier protein] -> 15-methyl-3-oxo-hexa-decanoyl-ACP + acyl carrier protein + Carbon dioxide in the cytosol. 13-methyl-tetra-decanoyl-ACPmalonyl-[acyl-carrier-protein] C-acyltransferase (decarboxylating) (EC 2.3.1.41), encoded by SK9_RS15175 and SK9_RS15155. MetaNetX MNXR47566.
- 15-methyl-3-oxo-hexa-decanoyl-ACP + proton + Nicotinamide adenine dinucleotide phosphate - reduced <-> 15-methyl-3-hydroxy-hexa-decanoyl-ACP + Nicotinamide adenine dinucleotide phosphate in the cytosol. 15-methyl-3-oxo-hexa-decanoyl-ACPNADP+ oxidoreductase (EC 1.1.1.100), encoded by SK9_RS11970 or SK9_RS04910 or SK9_RS15170. MetaNetX MNXR27679.
- 15-methyl-3-hydroxy-hexa-decanoyl-ACP -> 15-methyl-trans-hexa-dec-2-enoyl-ACP + Water in the cytosol. 15-methyl-3-hydroxy-hexa-decanoyl-ACP hydro-lyase (EC 4.2.1.59), no gene assigned. MetaNetX MNXR27680.
- 15-methyl-trans-hexa-dec-2-enoyl-ACP + proton + Nicotinamide adenine dinucleotide - reduced -> 15-methyl-hexa-decanoyl-ACP + Nicotinamide adenine dinucleotide in the cytosol. 15-methyl-trans-hexa-dec-2-enoyl-ACPNAD+ oxidoreductase (A-specific) (EC 1.3.1.9), encoded by SK9_RS09105. MetaNetX MNXR27718.
- 2-methylbutanoyl-ACP,2-methylbutyryl-ACP + proton + Malonyl-[acyl-carrier protein] -> 4-methyl-3-oxo-hexanoyl-ACP + acyl carrier protein + Carbon dioxide in the cytosol. 4-methyl-3-oxo-hexanoyl-ACPmalonyl-[acyl-carrier-protein] C-acyltransferase (decarboxylating) (EC 2.3.1.41), encoded by SK9_RS15155 and SK9_RS15175. MetaNetX MNXR47554.
- 4-methyl-3-oxo-hexanoyl-ACP + proton + Nicotinamide adenine dinucleotide phosphate - reduced <-> 4-methyl-3-hydroxy-hexanoyl-ACP + Nicotinamide adenine dinucleotide phosphate in the cytosol. 4-methyl-3-oxo-hexanoyl-ACPNADP+ oxidoreductase (EC 1.1.1.100), encoded by SK9_RS15170 or SK9_RS04910 or SK9_RS11970. MetaNetX MNXR27634.
- 4-methyl-3-hydroxy-hexanoyl-ACP -> 4-methyl-trans-hex-2-enoyl-ACP + Water in the cytosol. 4-methyl-3-hydroxy-hexanoyl-ACP hydro-lyase (EC 4.2.1.59), no gene assigned. MetaNetX MNXR27635.
- 4-methyl-trans-hex-2-enoyl-ACP + proton + Nicotinamide adenine dinucleotide - reduced -> 4-methyl-hexanoyl-ACP + Nicotinamide adenine dinucleotide in the cytosol. 4-methyl-trans-hex-2-enoyl-ACPNAD+ oxidoreductase (A-specific) (EC 1.3.1.9), encoded by SK9_RS09105. MetaNetX MNXR27707.
- 4-methyl-hexanoyl-ACP + proton + Malonyl-[acyl-carrier protein] -> 6-methyl-3-oxo-octanoyl-ACP + acyl carrier protein + Carbon dioxide in the cytosol. 4-methyl-hexanoyl-ACPmalonyl-[acyl-carrier-protein] C-acyltransferase (decarboxylating) (EC 2.3.1.41), encoded by SK9_RS15175 and SK9_RS15155. MetaNetX MNXR47555.
- 6-methyl-3-oxo-octanoyl-ACP + proton + Nicotinamide adenine dinucleotide phosphate - reduced <-> 6-methyl-3-hydroxy-octanoyl-ACP + Nicotinamide adenine dinucleotide phosphate in the cytosol. 6-methyl-3-oxo-octanoyl-ACPNADP+ oxidoreductase (EC 1.1.1.100), encoded by SK9_RS04910 or SK9_RS11970 or SK9_RS15170. MetaNetX MNXR27638.
- 6-methyl-3-hydroxy-octanoyl-ACP -> 6-methyl-trans-oct-2-enoyl-ACP + Water in the cytosol. 6-methyl-3-hydroxy-octanoyl-ACP hydro-lyase (EC 4.2.1.59), no gene assigned. MetaNetX MNXR27639.
- 6-methyl-trans-oct-2-enoyl-ACP + proton + Nicotinamide adenine dinucleotide - reduced -> 6-methyl-octanoyl-ACP + Nicotinamide adenine dinucleotide in the cytosol. 6-methyl-trans-oct-2-enoyl-ACPNAD+ oxidoreductase (A-specific) (EC 1.3.1.9), encoded by SK9_RS09105. MetaNetX MNXR27708.
- 6-methyl-octanoyl-ACP + proton + Malonyl-[acyl-carrier protein] -> 8-methyl-3-oxo-decanoyl-ACP + acyl carrier protein + Carbon dioxide in the cytosol. 6-methyl-octanoyl-ACPmalonyl-[acyl-carrier-protein] C-acyltransferase (decarboxylating) (EC 2.3.1.41), encoded by SK9_RS15155 and SK9_RS15175. MetaNetX MNXR47556.
- 8-methyl-3-oxo-decanoyl-ACP + proton + Nicotinamide adenine dinucleotide phosphate - reduced <-> 8-methyl-3-hydroxy-decanoyl-ACP + Nicotinamide adenine dinucleotide phosphate in the cytosol. 8-methyl-3-oxo-decanoyl-ACPNADP+ oxidoreductase (EC 1.1.1.100), encoded by SK9_RS15170 or SK9_RS04910 or SK9_RS11970. MetaNetX MNXR27642.
- 8-methyl-3-hydroxy-decanoyl-ACP -> 8-methyl-trans-dec-2-enoyl-ACP + Water in the cytosol. 8-methyl-3-hydroxy-decanoyl-ACP hydro-lyase (EC 4.2.1.59), no gene assigned. MetaNetX MNXR27643.
- 8-methyl-trans-dec-2-enoyl-ACP + proton + Nicotinamide adenine dinucleotide - reduced -> 8-methyl-decanoyl-ACP + Nicotinamide adenine dinucleotide in the cytosol. 8-methyl-trans-dec-2-enoyl-ACPNAD+ oxidoreductase (A-specific) (EC 1.3.1.9), encoded by SK9_RS09105. MetaNetX MNXR27709.
- 8-methyl-decanoyl-ACP + proton + Malonyl-[acyl-carrier protein] -> 10-methyl-3-oxo-dodecanoyl-ACP + acyl carrier protein + Carbon dioxide in the cytosol. 8-methyl-decanoyl-ACPmalonyl-[acyl-carrier-protein] C-acyltransferase (decarboxylating) (EC 2.3.1.41), encoded by SK9_RS15175 and SK9_RS15155. MetaNetX MNXR47557.
- 10-methyl-3-oxo-dodecanoyl-ACP + proton + Nicotinamide adenine dinucleotide phosphate - reduced <-> 10-methyl-3-hydroxy-dodecanoyl-ACP + Nicotinamide adenine dinucleotide phosphate in the cytosol. 10-methyl-3-oxo-dodecanoyl-ACPNADP+ oxidoreductase (EC 1.1.1.100), encoded by SK9_RS15170 or SK9_RS04910 or SK9_RS11970. MetaNetX MNXR27646.
- 10-methyl-3-hydroxy-dodecanoyl-ACP -> 10-methyl-trans-dodec-2-enoyl-ACP + Water in the cytosol. 10-methyl-3-hydroxy-dodecanoyl-ACP hydro-lyase (EC 4.2.1.59), no gene assigned. MetaNetX MNXR27647.
- 10-methyl-trans-dodec-2-enoyl-ACP + proton + Nicotinamide adenine dinucleotide - reduced -> 10-methyl-dodecanoyl-ACP + Nicotinamide adenine dinucleotide in the cytosol. 10-methyl-trans-dodec-2-enoyl-ACPNAD+ oxidoreductase (A-specific) (EC 1.3.1.9), encoded by SK9_RS09105. MetaNetX MNXR27710.
- 10-methyl-dodecanoyl-ACP + proton + Malonyl-[acyl-carrier protein] -> 12-methyl-3-oxo-tetra-decanoyl-ACP + acyl carrier protein + Carbon dioxide in the cytosol. 10-methyl-dodecanoyl-ACPmalonyl-[acyl-carrier-protein] C-acyltransferase (decarboxylating) (EC 2.3.1.41), encoded by SK9_RS15175 and SK9_RS15155. MetaNetX MNXR47558.
- 12-methyl-3-oxo-tetra-decanoyl-ACP + proton + Nicotinamide adenine dinucleotide phosphate - reduced <-> 12-methyl-3-hydroxy-tetra-decanoyl-ACP + Nicotinamide adenine dinucleotide phosphate in the cytosol. 12-methyl-3-oxo-tetra-decanoyl-ACPNADP+ oxidoreductase (EC 1.1.1.100), encoded by SK9_RS15170 or SK9_RS11970 or SK9_RS04910. MetaNetX MNXR27650.
- 12-methyl-3-hydroxy-tetra-decanoyl-ACP -> 12-methyl-trans-tetra-dec-2-enoyl-ACP + Water in the cytosol. 12-methyl-3-hydroxy-tetra-decanoyl-ACP hydro-lyase (EC 4.2.1.59), no gene assigned. MetaNetX MNXR27651.
- 12-methyl-trans-tetra-dec-2-enoyl-ACP + proton + Nicotinamide adenine dinucleotide - reduced -> 12-methyl-tetra-decanoyl-ACP + Nicotinamide adenine dinucleotide in the cytosol. 12-methyl-trans-tetra-dec-2-enoyl-ACPNAD+ oxidoreductase (A-specific) (EC 1.3.1.9), encoded by SK9_RS09105. MetaNetX MNXR27711.
- 12-methyl-tetra-decanoyl-ACP + proton + Malonyl-[acyl-carrier protein] -> 14-methyl-3-oxo-hexa-decanoyl-ACP + acyl carrier protein + Carbon dioxide in the cytosol. 12-methyl-tetra-decanoyl-ACPmalonyl-[acyl-carrier-protein] C-acyltransferase (decarboxylating) (EC 2.3.1.41), encoded by SK9_RS15155 and SK9_RS15175. MetaNetX MNXR47559.
- 14-methyl-3-oxo-hexa-decanoyl-ACP + proton + Nicotinamide adenine dinucleotide phosphate - reduced <-> 14-methyl-3-hydroxy-hexa-decanoyl-ACP + Nicotinamide adenine dinucleotide phosphate in the cytosol. 14-methyl-3-oxo-hexa-decanoyl-ACPNADP+ oxidoreductase (EC 1.1.1.100), encoded by SK9_RS11970 or SK9_RS04910 or SK9_RS15170. MetaNetX MNXR27654.
- 14-methyl-3-hydroxy-hexa-decanoyl-ACP -> 14-methyl-trans-hexa-dec-2-enoyl-ACP + Water in the cytosol. 14-methyl-3-hydroxy-hexa-decanoyl-ACP hydro-lyase (EC 4.2.1.59), no gene assigned. MetaNetX MNXR27655.
- 14-methyl-trans-hexa-dec-2-enoyl-ACP + proton + Nicotinamide adenine dinucleotide - reduced -> 14-methyl-hexa-decanoyl-ACP + Nicotinamide adenine dinucleotide in the cytosol. 14-methyl-trans-hexa-dec-2-enoyl-ACPNAD+ oxidoreductase (A-specific) (EC 1.3.1.9), encoded by SK9_RS09105. MetaNetX MNXR27712.
- proton + Nicotinamide adenine dinucleotide - reduced + trans-Dec-2-enoyl-[acyl-carrier protein] -> Decanoyl-ACP (n-C10:0ACP) + Nicotinamide adenine dinucleotide in the cytosol. enoyl-[acyl-carrier-protein] reductase (NADH) (n-C10:0) (EC 1.3.1.9), encoded by SK9_RS09105. MetaNetX MNXR68768.
- Decanoyl-ACP (n-C10:0ACP) + proton + Malonyl-[acyl-carrier protein] -> 3-Oxododecanoyl-[acyl-carrier protein] + acyl carrier protein + Carbon dioxide in the cytosol. 3-oxoacyl-[acyl-carrier-protein] synthase (n-C12:0) (EC 2.3.1.41), encoded by SK9_RS15175 and SK9_RS15155. MetaNetX MNXR81381.
- 3-Oxododecanoyl-[acyl-carrier protein] + proton + Nicotinamide adenine dinucleotide phosphate - reduced <-> (R)-3-Hydroxydodecanoyl-[acyl-carrier protein] + Nicotinamide adenine dinucleotide phosphate in the cytosol. 3-oxoacyl-[acyl-carrier-protein] reductase (n-C12:0) (EC 1.1.1.100), encoded by SK9_RS04910 or SK9_RS11970 or SK9_RS15170. MetaNetX MNXR68184.
- 10-methyl-trans-undec-2-enoyl-ACP + proton + Nicotinamide adenine dinucleotide - reduced -> 10-methyl-undecanoyl-ACP + Nicotinamide adenine dinucleotide in the cytosol. 10-methyl-trans-undec-2-enoyl-ACPNAD+ oxidoreductase (A-specific) (EC 1.3.1.9), encoded by SK9_RS09105. MetaNetX MNXR27722.
- 10-methyl-undecanoyl-ACP + proton + Malonyl-[acyl-carrier protein] -> 12-methyl-3-oxo-tridecanoyl-ACP + acyl carrier protein + Carbon dioxide in the cytosol. 10-methyl-undecanoyl-ACPmalonyl-[acyl-carrier-protein] C-acyltransferase (decarboxylating) (EC 2.3.1.41), encoded by SK9_RS15155 and SK9_RS15175. MetaNetX MNXR47572.
- 12-methyl-3-oxo-tridecanoyl-ACP + proton + Nicotinamide adenine dinucleotide phosphate - reduced <-> 12-methyl-3-hydroxy-tridecanoyl-ACP + Nicotinamide adenine dinucleotide phosphate in the cytosol. 12-methyl-3-oxo-tridecanoyl-ACPNADP+ oxidoreductase (EC 1.1.1.100), encoded by SK9_RS11970 or SK9_RS04910 or SK9_RS15170. MetaNetX MNXR27700.
- proton + Nicotinamide adenine dinucleotide - reduced + trans-Dodec-2-enoyl-[acyl-carrier protein] -> Dodecanoyl-ACP (n-C12:0ACP) + Nicotinamide adenine dinucleotide in the cytosol. enoyl-[acyl-carrier-protein] reductase (NADH) (n-C12:0) (EC 1.3.1.9), encoded by SK9_RS09105. MetaNetX MNXR68770.
- Dodecanoyl-ACP (n-C12:0ACP) + proton + Malonyl-[acyl-carrier protein] -> 3-Oxotetradecanoyl-[acyl-carrier protein] + acyl carrier protein + Carbon dioxide in the cytosol. 3-oxoacyl-[acyl-carrier-protein] synthase (n-C14:0) (EC 2.3.1.41), encoded by SK9_RS15155 and SK9_RS15175. MetaNetX MNXR81382.
- 3-Oxotetradecanoyl-[acyl-carrier protein] + proton + Nicotinamide adenine dinucleotide phosphate - reduced <-> (R)-3-Hydroxytetradecanoyl-[acyl-carrier protein] + Nicotinamide adenine dinucleotide phosphate in the cytosol. 3-oxoacyl-[acyl-carrier-protein] reductase (n-C14:0) (EC 1.1.1.100), encoded by SK9_RS15170 or SK9_RS04910 or SK9_RS11970. MetaNetX MNXR68185.
- 12-methyl-trans-tridec-2-enoyl-ACP + proton + Nicotinamide adenine dinucleotide - reduced -> 12-methyl-tridecanoyl-ACP + Nicotinamide adenine dinucleotide in the cytosol. 12-methyl-trans-tridec-2-enoyl-ACPNAD+ oxidoreductase (A-specific) (EC 1.3.1.9), encoded by SK9_RS09105. MetaNetX MNXR27723.
- 12-methyl-tridecanoyl-ACP + proton + Malonyl-[acyl-carrier protein] -> 14-methyl-3-oxo-pentadecanoyl-ACP + acyl carrier protein + Carbon dioxide in the cytosol. 12-methyl-tridecanoyl-ACPmalonyl-[acyl-carrier-protein] C-acyltransferase (decarboxylating) (EC 2.3.1.41), encoded by SK9_RS15175 and SK9_RS15155. MetaNetX MNXR47573.
- 14-methyl-3-oxo-pentadecanoyl-ACP + proton + Nicotinamide adenine dinucleotide phosphate - reduced <-> 14-methyl-3-hydroxy-pentadecanoyl-ACP + Nicotinamide adenine dinucleotide phosphate in the cytosol. 14-methyl-3-oxo-pentadecanoyl-ACPNADP+ oxidoreductase (EC 1.1.1.100), encoded by SK9_RS04910 or SK9_RS11970 or SK9_RS15170. MetaNetX MNXR27704.
- proton + Nicotinamide adenine dinucleotide - reduced + trans-Tetradec-2-enoyl-[acyl-carrier protein] -> Myristoyl-ACP (n-C14:0ACP) + Nicotinamide adenine dinucleotide in the cytosol. enoyl-[acyl-carrier-protein] reductase (NADH) (n-C14:0) (EC 1.3.1.9), encoded by SK9_RS09105. MetaNetX MNXR68773.
- proton + Malonyl-[acyl-carrier protein] + Myristoyl-ACP (n-C14:0ACP) -> 3-Oxohexadecanoyl-[acyl-carrier protein] + acyl carrier protein + Carbon dioxide in the cytosol. 3-oxoacyl-[acyl-carrier-protein] synthase (n-C16:0) (EC 2.3.1.41), encoded by SK9_RS15155 and SK9_RS15175. MetaNetX MNXR81383.
- 3-Oxohexadecanoyl-[acyl-carrier protein] + proton + Nicotinamide adenine dinucleotide phosphate - reduced <-> R-3-hydroxypalmitoyl-[acyl-carrier protein] + Nicotinamide adenine dinucleotide phosphate in the cytosol. 3-oxoacyl-[acyl-carrier-protein] reductase (n-C16:0) (EC 1.1.1.100), encoded by SK9_RS11970 or SK9_RS04910 or SK9_RS15170. MetaNetX MNXR68186.
- 14-methyl-trans-pentadec-2-enoyl-ACP + proton + Nicotinamide adenine dinucleotide - reduced -> 14-methyl-pentadecanoyl-ACP + Nicotinamide adenine dinucleotide in the cytosol. 14-methyl-trans-pentadec-2-enoyl-ACPNAD+ oxidoreductase (A-specific) (EC 1.3.1.9), encoded by SK9_RS09105. MetaNetX MNXR27724.
- proton + Nicotinamide adenine dinucleotide - reduced + trans-Hexadec-2-enoyl-[acyl-carrier protein] -> Nicotinamide adenine dinucleotide + Palmitoyl-ACP (n-C16:0ACP) in the cytosol. enoyl-[acyl-carrier-protein] reductase (NADH) (n-C16:0) (EC 1.3.1.9), encoded by SK9_RS09105. MetaNetX MNXR74372.
- proton + Malonyl-[acyl-carrier protein] + Palmitoyl-ACP (n-C16:0ACP) -> 3-Oxooctadecanoyl-[acyl-carrier protein] + acyl carrier protein + Carbon dioxide in the cytosol. 3-oxoacyl-[acyl-carrier-protein] synthase (n-C18:0) (EC 2.3.1.41), encoded by SK9_RS15175 and SK9_RS15155. MetaNetX MNXR79893.
- 3-Oxooctadecanoyl-[acyl-carrier protein] + proton + Nicotinamide adenine dinucleotide phosphate - reduced <-> (R)-3-Hydroxyoctadecanoyl-[acyl-carrier protein] + Nicotinamide adenine dinucleotide phosphate in the cytosol. 3-oxoacyl-[acyl-carrier-protein] reductase (n-C18:0) (EC 1.1.1.100), encoded by SK9_RS15170 or SK9_RS04910 or SK9_RS11970. MetaNetX MNXR27735.
- proton + Nicotinamide adenine dinucleotide - reduced + trans-octadec-2-enoyl-[acyl-carrier protein] -> Nicotinamide adenine dinucleotide + Octadecanoyl-ACP (n-C18:0ACP) in the cytosol. enoyl-[acyl-carrier-protein] reductase (NADH) (n-C18:0) (EC 1.3.1.9), encoded by SK9_RS09105. MetaNetX MNXR27738.
- But-2-enoyl-[acyl-carrier protein] + proton + Nicotinamide adenine dinucleotide - reduced -> Butyryl-ACP (n-C4:0ACP) + Nicotinamide adenine dinucleotide in the cytosol. enoyl-[acyl-carrier-protein] reductase (NADH) (n-C4:0) (EC 1.3.1.9), encoded by SK9_RS09105.
- Butyryl-ACP (n-C4:0ACP) + proton + Malonyl-[acyl-carrier protein] -> 3-Oxohexanoyl-[acyl-carrier protein] + acyl carrier protein + Carbon dioxide in the cytosol. 3-oxoacyl-[acyl-carrier-protein] synthase (n-C6:0) (EC 2.3.1.41), encoded by SK9_RS15155 and SK9_RS15175. MetaNetX MNXR81385.
- 3-Oxohexanoyl-[acyl-carrier protein] + proton + Nicotinamide adenine dinucleotide phosphate - reduced <-> (R)-3-Hydroxyhexanoyl-[acyl-carrier protein] + Nicotinamide adenine dinucleotide phosphate in the cytosol. 3-oxoacyl-[acyl-carrier-protein] reductase (n-C6:0) (EC 1.1.1.100), encoded by SK9_RS04910 or SK9_RS11970 or SK9_RS15170. MetaNetX MNXR68190.
- 4-methyl-trans-pent-2-enoyl-ACP + proton + Nicotinamide adenine dinucleotide - reduced -> 4-methyl-pentanoyl-ACP + Nicotinamide adenine dinucleotide in the cytosol. 4-methyl-trans-pent-2-enoyl-ACPNAD+ oxidoreductase (A-specific) (EC 1.3.1.9), encoded by SK9_RS09105. MetaNetX MNXR27719.
- 4-methyl-pentanoyl-ACP + proton + Malonyl-[acyl-carrier protein] -> 6-methyl-3-oxo-heptanoyl-ACP + acyl carrier protein + Carbon dioxide in the cytosol. 4-methyl-pentanoyl-ACPmalonyl-[acyl-carrier-protein] C-acyltransferase (decarboxylating) (EC 2.3.1.41), encoded by SK9_RS15155 and SK9_RS15175. MetaNetX MNXR47569.
- 6-methyl-3-oxo-heptanoyl-ACP + proton + Nicotinamide adenine dinucleotide phosphate - reduced <-> 6-methyl-3-hydroxy-heptanoyl-ACP + Nicotinamide adenine dinucleotide phosphate in the cytosol. 6-methyl-3-oxo-heptanoyl-ACPNADP+ oxidoreductase (EC 1.1.1.100), encoded by SK9_RS04910 or SK9_RS11970 or SK9_RS15170. MetaNetX MNXR27688.
- proton + Nicotinamide adenine dinucleotide - reduced + trans-Hex-2-enoyl-[acyl-carrier protein] -> Hexanoyl-ACP (n-C6:0ACP) + Nicotinamide adenine dinucleotide in the cytosol. enoyl-[acyl-carrier-protein] reductase (NADH) (n-C6:0) (EC 1.3.1.9), encoded by SK9_RS09105. MetaNetX MNXR68780.
- proton + Hexanoyl-ACP (n-C6:0ACP) + Malonyl-[acyl-carrier protein] -> 3-Oxooctanoyl-[acyl-carrier protein] + acyl carrier protein + Carbon dioxide in the cytosol. 3-oxoacyl-[acyl-carrier-protein] synthase (n-C8:0) (EC 2.3.1.41), encoded by SK9_RS15155 and SK9_RS15175. MetaNetX MNXR81386.
- 3-Oxooctanoyl-[acyl-carrier protein] + proton + Nicotinamide adenine dinucleotide phosphate - reduced <-> (R)-3-Hydroxyoctanoyl-[acyl-carrier protein] + Nicotinamide adenine dinucleotide phosphate in the cytosol. 3-oxoacyl-[acyl-carrier-protein] reductase (n-C8:0) (EC 1.1.1.100), encoded by SK9_RS04910 or SK9_RS11970 or SK9_RS15170. MetaNetX MNXR68191.
- 6-methyl-trans-hept-2-enoyl-ACP + proton + Nicotinamide adenine dinucleotide - reduced -> 6-methyl-heptanoyl-ACP + Nicotinamide adenine dinucleotide in the cytosol. 6-methyl-trans-hept-2-enoyl-ACPNAD+ oxidoreductase (A-specific) (EC 1.3.1.9), encoded by SK9_RS09105. MetaNetX MNXR27720.
- 6-methyl-heptanoyl-ACP + proton + Malonyl-[acyl-carrier protein] -> 8-methyl-3-oxo-nonanoyl-ACP + acyl carrier protein + Carbon dioxide in the cytosol. 6-methyl-heptanoyl-ACPmalonyl-[acyl-carrier-protein] C-acyltransferase (decarboxylating) (EC 2.3.1.41), encoded by SK9_RS15175 and SK9_RS15155. MetaNetX MNXR47570.
- 8-methyl-3-oxo-nonanoyl-ACP + proton + Nicotinamide adenine dinucleotide phosphate - reduced <-> 8-methyl-3-hydroxy-nonanoyl-ACP + Nicotinamide adenine dinucleotide phosphate in the cytosol. 8-methyl-3-oxo-nonanoyl-ACPNADP+ oxidoreductase (EC 1.1.1.100), encoded by SK9_RS11970 or SK9_RS04910 or SK9_RS15170. MetaNetX MNXR27692.
- proton + Nicotinamide adenine dinucleotide - reduced + trans-Oct-2-enoyl-[acyl-carrier protein] -> Nicotinamide adenine dinucleotide + Octanoyl-ACP (n-C8:0ACP) in the cytosol. enoyl-[acyl-carrier-protein] reductase (NADH) (n-C8:0) (EC 1.3.1.9), encoded by SK9_RS09105. MetaNetX MNXR68782.
- proton + Malonyl-[acyl-carrier protein] + Octanoyl-ACP (n-C8:0ACP) -> 3-Oxodecanoyl-[acyl-carrier protein] + acyl carrier protein + Carbon dioxide in the cytosol. 3-oxoacyl-[acyl-carrier-protein] synthase (n-C10:0) (EC 2.3.1.41), encoded by SK9_RS15175 and SK9_RS15155. MetaNetX MNXR81380.
- 3-Oxodecanoyl-[acyl-carrier protein] + proton + Nicotinamide adenine dinucleotide phosphate - reduced <-> (R)-3-Hydroxydecanoyl-[acyl-carrier protein] + Nicotinamide adenine dinucleotide phosphate in the cytosol. 3-oxoacyl-[acyl-carrier-protein] reductase (n-C10:0) (EC 1.1.1.100), encoded by SK9_RS04910 or SK9_RS11970 or SK9_RS15170. MetaNetX MNXR68183.
- 8-methyl-trans-non-2-enoyl-ACP + proton + Nicotinamide adenine dinucleotide - reduced -> 8-methyl-nonanoyl-ACP + Nicotinamide adenine dinucleotide in the cytosol. 8-methyl-trans-non-2-enoyl-ACPNAD+ oxidoreductase (A-specific) (EC 1.3.1.9), encoded by SK9_RS09105. MetaNetX MNXR27721.
- 8-methyl-nonanoyl-ACP + proton + Malonyl-[acyl-carrier protein] -> 10-methyl-3-oxo-undecanoyl-ACP + acyl carrier protein + Carbon dioxide in the cytosol. 8-methyl-nonanoyl-ACPmalonyl-[acyl-carrier-protein] C-acyltransferase (decarboxylating) (EC 2.3.1.41), encoded by SK9_RS15175 and SK9_RS15155. MetaNetX MNXR47571.
- 10-methyl-3-oxo-undecanoyl-ACP + proton + Nicotinamide adenine dinucleotide phosphate - reduced <-> 10-methyl-3-hydroxy-undecanoyl-ACP + Nicotinamide adenine dinucleotide phosphate in the cytosol. 10-methyl-3-oxo-undecanoyl-ACPNADP+ oxidoreductase (EC 1.1.1.100), encoded by SK9_RS15170 or SK9_RS11970 or SK9_RS04910. MetaNetX MNXR27696.
- ATP + Coenzyme A + tetradecanoate (n-C14:0) -> AMP + Diphosphate + Tetradecanoyl-CoA (n-C14:0CoA) in the cytosol. Fatty-Acid- Coenzyme A Ligase (Tetradecanoate) (EC 6.2.1.3), encoded by SK9_RS09620.
- ATP + Coenzyme A + Hexadecanoate (n-C16:0) -> AMP + Palmitoyl-CoA (n-C16:0CoA) + Diphosphate in the cytosol. C160 Fatty Acid Activation (EC 6.2.1.3), encoded by SK9_RS09620.
- ATP + Coenzyme A + Hexadecenoate (n-C16:1) <-> AMP + Hexadecenoyl-CoA (n-C16:1CoA) + Diphosphate in the cytosol. Fatty-Acid- Coenzyme A Ligase (Hexadecenoate), encoded by SK9_RS09620. MetaNetX MNXR99156.
- ATP + Coenzyme A + octadecanoate (n-C18:0) -> AMP + Diphosphate + Stearoyl-CoA (n-C18:0CoA) in the cytosol. C180 Fatty Acid Activation (EC 6.2.1.3), encoded by SK9_RS09620.
- ATP + Coenzyme A + octadecenoate (n-C18:1) -> AMP + Octadecenoyl-CoA (n-C18:1CoA) + Diphosphate in the cytosol. C181 Fatty Acid Activation (EC 6.2.1.3), encoded by SK9_RS09620.
- ATP + Coenzyme A + Fatty acid (Anteiso-C15:0) <-> fa4coa,Anteiso-C15:0 CoA Anteisopentadecanoyl-CoA + AMP + Diphosphate in the cytosol. fatty-acid--CoA ligase (ANTEISO15) (EC 6.2.1.3), encoded by SK9_RS09620. MetaNetX MNXR27602.
- ATP + Coenzyme A + Fatty acid (Anteiso-C17:0) <-> fa12coa,Anteiso-C17:0 CoA Anteisoheptadecanoyl-CoA + AMP + Diphosphate in the cytosol. fatty-acid--CoA ligase (ANTEISO17) (EC 6.2.1.3), encoded by SK9_RS09620. MetaNetX MNXR27605.
- ATP + Coenzyme A + Fatty acid (Iso-C14:0) <-> AMP + fa1coa,Iso-C14:0 CoA Isotetradecanoyl-CoA + Diphosphate in the cytosol. fatty-acid--CoA ligase (ISO14) (EC 6.2.1.3), encoded by SK9_RS09620. MetaNetX MNXR27601.
- ATP + Coenzyme A + Fatty acid (Iso-C15:0) <-> AMP + fa3coa,Iso-C15:0 CoA Isopentadecanoyl-CoA + Diphosphate in the cytosol. fatty-acid--CoA ligase (ISO15) (EC 6.2.1.3), encoded by SK9_RS09620. MetaNetX MNXR27603.
- ATP + Coenzyme A + Fatty acid (iso-C16:0) <-> AMP + fa6coa,Iso-C16:0 CoA Isohexadecanoyl-CoA + Diphosphate in the cytosol. fatty-acid--CoA ligase (ISO16) (EC 6.2.1.3), encoded by SK9_RS09620. MetaNetX MNXR27604.
- ATP + Coenzyme A + Fatty acid (Iso-C17:0) <-> AMP + fa11coa, Iso-C17:0 CoA Isoheptadecanoyl-CoA + Diphosphate in the cytosol. fatty-acid--CoA ligase (ISO17) (EC 6.2.1.3), encoded by SK9_RS09620. MetaNetX MNXR27606.
- Acetyl-ACP + proton + Malonyl-[acyl-carrier protein] -> acyl carrier protein + Acetoacetyl-ACP + Carbon dioxide in the cytosol. beta-ketoacyl-ACP synthase (EC 2.3.1.41), encoded by SK9_RS15175 and SK9_RS15155. MetaNetX MNXR83172.
- Acetoacetyl-ACP + proton + Nicotinamide adenine dinucleotide phosphate - reduced <-> (3R)-3-Hydroxyacyl-[acyl-carrier protein] + Nicotinamide adenine dinucleotide phosphate in the cytosol. 3-oxoacyl-[acyl-carrier-protein] reductase (n-C4:0) (EC 1.1.1.100), encoded by SK9_RS11970 or SK9_RS04910 or SK9_RS15170. MetaNetX MNXR74285.

Genes: SK9_RS04910, SK9_RS11970, SK9_RS15170, SK9_RS15175, SK9_RS15155, SK9_RS09105, SK9_RS09620